Streptococcus_29 (cgj-tang/MAMBO_MCMC_run): Exchange and demand reactions
Organism: an organism or community that the file does not name
91 reactions.

Boundary reactions, extracellular_0, both ways: met-L-ala-L; L-Valine; Ala-Leu; Mg; Gly-Cys; L-methionine R-oxide; Vitamin B12; H+; K+; Zn2+; Phosphate; Gly-Tyr; Spermidine; Dulcose; Mn2+; LACT; Cys-Gly; ala-L-glu-L; L-Methionine; XAN; D-Glucose; gly-asp-L; D-Fructose; Salicin; Ala-His; L-Cysteine; Nicotinamide ribonucleotide; Gly-Leu; ala-L-asp-L; Maltohexaose; L-Proline; D-Mannitol; Glycerol; Sorbitol; Ala-Gln; L-Isoleucine; Na+; L-Arabinose; BET; L-Leucine; Fe2+; Cl-; BIOT; gly-glu-L; GLUM; Gly-Gln; gly-asn-L; Cd2+; Amylotriose; fe3; L-Methionine S-oxide; Hg2+; Sulfate; L-alanylglycine; N-Acetyl-D-glucosamine; Cbl; Gly-Met; Uracil; Cu2+; Pb; Co2+; TRHL; D-Mannose; Sucrose; Maltose; Gly-Phe; Urea; Putrescine; Vitamin B12r; ala-L-Thr-L; D-Methionine; gly-pro-L; Ursin; Riboflavin; H2O; CO2; O2; Menaquinone 7; Thiamin; ocdca; Lanosterol; Heme; L-Lysine; Folate; Aminoethanol; Ca2+; CoA; L-Arginine.

Boundary reactions, cytosol_0, both ways: 4-5-dihydroxy-2-3-pentanedione; glycogen(n-1); Biomass.